AGORA2 Neisseria meningitidis 2842STDY5881431: Pyrimidine catabolism
Organism: Neisseria meningitidis 2842STDY5881431
6 reactions and 3 genes.
Reactions are grouped by the subsystem they have in other AGORA2 strains.

1. DUTP Diphosphatase (DUTPDP), EC 3.6.1.-, 3.6.1.23, 3.6.1.9
   dUTP + H2O -> dUMP + H+ + Diphosphate  (cytoplasm)
   Genes: A1S89_RS00270

2. 5-Nucleotidase (dUMP) (NTD1), EC 3.1.3.5, 3.1.3.89
   dUMP + H2O -> Deoxyuridine + phosphate  (cytoplasm)
   Genes: A1S89_RS10325 or A1S89_RS07995

3. 5-Nucleotidase (UMP) (NTD2), EC 3.1.3.5
   H2O + UMP -> phosphate + Uridine  (cytoplasm)
   Genes: A1S89_RS10325

4. 5-Nucleotidase (dCMP) (NTD3), EC 3.1.3.5, 3.1.3.89
   dCMP + H2O -> Deoxycytidine + phosphate  (cytoplasm)
   Genes: A1S89_RS10325

5. 5-Nucleotidase (CMP) (NTD4), EC 3.1.3.5, 3.1.3.91
   CMP + H2O -> Cytidine + phosphate  (cytoplasm)
   Genes: A1S89_RS10325

6. 5-Nucleotidase (dTMP) (NTD5), EC 3.1.3.35, 3.1.3.5, 3.1.3.89
   dTMP + H2O -> phosphate + Thymidine  (cytoplasm)
   Genes: A1S89_RS10325

Genes: A1S89_RS00270, A1S89_RS10325, A1S89_RS07995